Path2Models BMID000000140983: Limonene and pinene degradation
Organism: Escherichia coli (strain K12 / MC4100 / BW2952)
2 reactions and 3 genes.
The model assigns no subsystems; reactions are grouped by the KEGG pathway of their KEGG reaction, so a group may be only a fragment of its pathway. Arrows are two-way because the pipeline did not curate directions.

- 3-Hydroxy-2,6-dimethyl-5-methylene-heptanoyl-CoA <=> trans-2-Methyl-5-isopropylhexa-2,5-dienoyl-CoA + H2O in the intracellular. trans-2-Methyl-5-isopropylhexa-2,5-dienoyl-CoA hydro-lyase (EC 4.2.1.17), encoded by BWG_1222 or BWG_2113 or BWG_3522.
- 3-Hydroxy-2,6-dimethyl-5-methylene-heptanoyl-CoA <=> cis-2-Methyl-5-isopropylhexa-2,5-dienoyl-CoA + H2O in the intracellular. cis-2-Methyl-5-isopropylhexa-2,5-dienoyl-CoA hydro-lyase (EC 4.2.1.17), encoded by BWG_1222 or BWG_2113 or BWG_3522.